One subsystem of blankName (QuantitativeBiology/ai-hackathon-humangem), a genome-scale metabolic model of Homo sapiens: 21 reactions and 21 genes.

1. L-Tyrosine:tRNA(Tyr) ligase (AMP-forming), EC 6.1.1.1
   ATP + tRNA(tyr) + tyrosine → AMP + L-tyrosyl-tRNA(tyr) + PPi  (cytosol)
   Genes: YARS1
   Rhea 10220; KEGG R02918; MetaNetX MNXR105001

2. L-Alanine:tRNA(Ala) ligase (AMP-forming), EC 6.1.1.7
   alanine + ATP + tRNA(ala) → AMP + L-alanyl-tRNA(ala) + PPi  (cytosol)
   Genes: AARS1
   Rhea 12540; KEGG R03038; MetaNetX MNXR107903

3. L-Arginine:tRNA(Arg) ligase (AMP-forming), EC 6.1.1.19
   arginine + ATP + tRNA(arg) → AMP + L-arginyl-tRNA(arg) + PPi  (cytosol)
   Genes: RARS1
   Rhea 20301; KEGG R03646; MetaNetX MNXR95950

4. L-Asparagine:tRNA(Asn) ligase (AMP-forming), EC 6.1.1.22
   asparagine + ATP + tRNA(asn) → AMP + L-asparaginyl-tRNA(asn) + PPi  (cytosol)
   Genes: NARS1
   Rhea 11180; KEGG R03648; MetaNetX MNXR96064

5. L-Aspartate:tRNA(Asp) ligase (AMP-forming), EC 6.1.1.12
   aspartate + ATP + tRNA(asp) → AMP + L-aspartyl-tRNA(asp) + PPi  (cytosol)
   Genes: DARS1
   Rhea 18349; KEGG R05577; MetaNetX MNXR96101

6. L-Cysteine:tRNA(Cys) ligase (AMP-forming), EC 6.1.1.16
   ATP + cysteine + tRNA(cys) → AMP + L-cysteinyl-tRNA(cys) + PPi  (cytosol)
   Genes: CARS1
   Rhea 17773; KEGG R03650; MetaNetX MNXR97018

7. L-Glutamine:tRNA(Gln) ligase (AMP-forming), EC 6.1.1.18
   ATP + glutamine + tRNA(gln) → AMP + L-glutaminyl-tRNA(gln) + PPi  (cytosol)
   Genes: QARS1
   Rhea 20121; KEGG R03652; MetaNetX MNXR100257

8. L-glutamate:tRNA(Glu) ligase (AMP-forming), EC 6.1.1.17
   ATP + glutamate + tRNA(glu) → AMP + L-glutamyl-tRNA(glu) + PPi  (cytosol)
   Genes: EPRS1
   Rhea 18397; KEGG R05578; MetaNetX MNXR100295

9. glycine:tRNA(Gly) ligase (AMP-forming), EC 6.1.1.14
   ATP + glycine + tRNA(gly) → AMP + glycyl-tRNA(gly) + PPi  (cytosol)
   Genes: GARS1
   Rhea 16014, 16013; KEGG R03654; MetaNetX MNXR100365

10. L-Histidine:tRNA(His) ligase (AMP-forming), EC 6.1.1.21
   ATP + histidine + tRNA(his) → AMP + L-histidyl-tRNA(his) + PPi  (cytosol)
   Genes: HARS1
   Rhea 17313; KEGG R03655; MetaNetX MNXR100643

11. L-Isoleucine:tRNA(Ile) ligase (AMP-forming), EC 6.1.1.5
   ATP + isoleucine + tRNA(ile) → AMP + L-isoleucyl-tRNA(ile) + PPi  (cytosol)
   Genes: IARS1
   Rhea 11060; KEGG R03656; MetaNetX MNXR100820

12. L-Leucine:tRNA(Leu) ligase (AMP-forming), EC 6.1.1.4
   ATP + leucine + tRNA(leu) → AMP + L-leucyl-tRNA(leu) + PPi  (cytosol)
   Genes: LARS1
   Rhea 11688; KEGG R03657; MetaNetX MNXR101053

13. L-lysine:tRNALys ligase (AMP-forming), EC 6.1.1.6
   ATP + lysine + tRNA(lys) → AMP + L-lysyl-tRNA(lys) + PPi  (cytosol)
   Genes: KARS1
   Rhea 20792; KEGG R03658; MetaNetX MNXR101264

14. L-Methionine:tRNAMet ligase (AMP-forming), EC 6.1.1.10
   ATP + methionine + tRNA(met) → AMP + L-methionyl-tRNA(met) + PPi  (cytosol)
   Genes: MARS1
   Rhea 13481; KEGG R03659; MetaNetX MNXR101488

15. 10-Formyltetrahydrofolate:L-methionyl-tRNA N-formyltransferase, EC 2.1.2.9
   10-formyl-THF + L-methionyl-tRNA(met) → N-formylmethionyl-tRNA + THF  (cytosol)
   Genes: MTFMT
   Rhea 24380; KEGG R03940; MetaNetX MNXR99604

16. L-Phenylalanine:tRNA(Ala) ligase (AMP-forming), EC 6.1.1.20
   ATP + phenylalanine + tRNA(phe) → AMP + L-phenylalanyl-tRNA(phe) + PPi  (cytosol)
   Genes: FARSB and FARSA
   Rhea 19413; KEGG R03660; MetaNetX MNXR102634

17. L-proline:tRNA(Pro) ligase (AMP-forming), EC 6.1.1.15
   ATP + proline + tRNA(pro) → AMP + L-prolyl-tRNA(pro) + PPi  (cytosol)
   Genes: EPRS1
   Rhea 14305; KEGG R03661; MetaNetX MNXR103208

18. L-Serine:tRNA(Ser) ligase (AMP-forming), EC 6.1.1.11
   ATP + serine + tRNA(ser) → AMP + L-seryl-tRNA(ser) + PPi  (cytosol)
   Genes: SARS1
   Rhea 12292; KEGG R03662; MetaNetX MNXR104350

19. L-Threonine:tRNA(Thr) ligase (AMP-forming), EC 6.1.1.3
   ATP + threonine + tRNA(thr) → AMP + L-threonyl-tRNA(thr) + PPi  (cytosol)
   Genes: TARS1
   Rhea 24624; KEGG R03663; MetaNetX MNXR104848

20. L-Tryptophan -tRNA(Trp) ligase (AMP-forming), EC 6.1.1.2
   ATP + tRNA(trp) + tryptophan → AMP + L-tryptophanyl-tRNA(trp) + PPi  (cytosol)
   Genes: WARS1
   Rhea 24080; KEGG R03664; MetaNetX MNXR104948

21. L-Valine:tRNAVal ligase (AMP-forming), EC 6.1.1.9
   ATP + tRNA(val) + valine → AMP + L-valyl-tRNA(val) + PPi  (cytosol)
   Genes: VARS1
   Rhea 10704; KEGG R03665; MetaNetX MNXR105186

Genes: YARS1, AARS1, RARS1, NARS1, DARS1, CARS1, QARS1, EPRS1, GARS1, HARS1, IARS1, LARS1, KARS1, MARS1, MTFMT, FARSB, FARSA, SARS1, TARS1, WARS1, VARS1

Subsystem: Aminoacyl-tRNA biosynthesis